Pathway: Fatty acid metabolism - Idiomarina sp. OXR-189
KEGG pathway idx01212
Organism: Idiomarina sp. OXR-189 (Prokaryotes > Bacteria > other Gammaproteobacteria > Idiomarina)
Derived from the reference map by orthology, which does not show that the pathway is active here.
Only part of this genome's gene assignments is listed here.
Class: Pathway map

Reactions:
Acetyl-[acyl-carrier protein] + Malonyl-[acyl-carrier protein] => Acetoacetyl-[acp]. Acetyl-[acyl-carrier protein] + Malonyl-[acyl-carrier protein] <=> Acetoacetyl-[acp] + CO2 + Acyl-carrier protein (R04355, EC 2.3.1.41). Catalysed by 3-oxoacyl-[acyl-carrier-protein] synthase I: fabB (UM402_04570).
Butyryl-[acp] + Malonyl-[acyl-carrier protein] => 3-Oxohexanoyl-[acp]. Butyryl-[acp] + Malonyl-[acyl-carrier protein] <=> 3-Oxohexanoyl-[acp] + CO2 + Acyl-carrier protein (R04952, EC 2.3.1.41). Catalysed by 3-oxoacyl-[acyl-carrier-protein] synthase I: fabB.
Hexanoyl-[acp] + Malonyl-[acyl-carrier protein] => 3-Oxooctanoyl-[acp]. Hexanoyl-[acp] + Malonyl-[acyl-carrier protein] <=> 3-Oxooctanoyl-[acp] + CO2 + Acyl-carrier protein (R04957, EC 2.3.1.41). Catalysed by 3-oxoacyl-[acyl-carrier-protein] synthase I: fabB.
Octanoyl-[acp] + Malonyl-[acyl-carrier protein] => 3-Oxodecanoyl-[acp]. Octanoyl-[acp] + Malonyl-[acyl-carrier protein] <=> 3-Oxodecanoyl-[acp] + CO2 + Acyl-carrier protein (R04960, EC 2.3.1.41). Catalysed by 3-oxoacyl-[acyl-carrier-protein] synthase I: fabB.
Decanoyl-[acp] + Malonyl-[acyl-carrier protein] => 3-Oxododecanoyl-[acp]. Decanoyl-[acp] + Malonyl-[acyl-carrier protein] <=> 3-Oxododecanoyl-[acp] + CO2 + Acyl-carrier protein (R04963, EC 2.3.1.41). Catalysed by 3-oxoacyl-[acyl-carrier-protein] synthase I: fabB.
Dodecanoyl-[acyl-carrier protein] + Malonyl-[acyl-carrier protein] => 3-Oxotetradecanoyl-[acp]. Dodecanoyl-[acyl-carrier protein] + Malonyl-[acyl-carrier protein] <=> 3-Oxotetradecanoyl-[acp] + CO2 + Acyl-carrier protein (R04726, EC 2.3.1.41). Catalysed by 3-oxoacyl-[acyl-carrier-protein] synthase I: fabB.
Tetradecanoyl-[acp] + Malonyl-[acyl-carrier protein] => 3-Oxohexadecanoyl-[acp]. Tetradecanoyl-[acp] + Malonyl-[acyl-carrier protein] <=> 3-Oxohexadecanoyl-[acp] + CO2 + Acyl-carrier protein (R04968, EC 2.3.1.41). Catalysed by 3-oxoacyl-[acyl-carrier-protein] synthase I: fabB.
Palmitoyl-CoA => trans-Hexadec-2-enoyl-CoA. Palmitoyl-CoA + FAD <=> trans-Hexadec-2-enoyl-CoA + FADH2 (R01279, EC 1.3.99.-). Catalysed by acyl-CoA dehydrogenase: UM402_05145, fadE (UM402_08265).
Tetradecanoyl-CoA => trans-Tetradec-2-enoyl-CoA. Tetradecanoyl-CoA + FAD <=> trans-Tetradec-2-enoyl-CoA + FADH2 (R03990, EC 1.3.99.-). Catalysed by acyl-CoA dehydrogenase: UM402_05145, fadE.
Lauroyl-CoA => 2-trans-Dodecenoyl-CoA. Lauroyl-CoA + FAD <=> 2-trans-Dodecenoyl-CoA + FADH2 (R03857, EC 1.3.99.-). Catalysed by acyl-CoA dehydrogenase: UM402_05145, fadE.
Decanoyl-CoA => trans-Dec-2-enoyl-CoA. Decanoyl-CoA + FAD <=> trans-Dec-2-enoyl-CoA + FADH2 (R04754, EC 1.3.99.-). Catalysed by acyl-CoA dehydrogenase: UM402_05145, fadE.
Octanoyl-CoA => trans-Oct-2-enoyl-CoA. Octanoyl-CoA + FAD <=> trans-Oct-2-enoyl-CoA + FADH2 (R03777, EC 1.3.99.-). Catalysed by acyl-CoA dehydrogenase: UM402_05145, fadE.
Hexanoyl-CoA => trans-Hex-2-enoyl-CoA. Hexanoyl-CoA + FAD <=> trans-Hex-2-enoyl-CoA + FADH2 (R04751, EC 1.3.99.-). Catalysed by acyl-CoA dehydrogenase: UM402_05145, fadE.
Butanoyl-CoA <=> Crotonoyl-CoA. Butanoyl-CoA + FAD <=> FADH2 + Crotonoyl-CoA (R01175, EC 1.3.99.-). Catalysed by acyl-CoA dehydrogenase: UM402_05145, fadE.
Acetyl-CoA => Malonyl-CoA. ATP + Acetyl-CoA + HCO3- <=> ADP + Orthophosphate + Malonyl-CoA (R00742, EC 6.4.1.2). Catalysed by acetyl-CoA carboxylase, biotin carboxylase subunit: accC (UM402_11185).
Hexadecanoyl-[acp] => 3-Oxostearoyl-[acp]. Hexadecanoyl-[acp] + Malonyl-[acyl-carrier protein] <=> 3-Oxostearoyl-[acp] + Acyl-carrier protein + CO2 (R07762, EC 2.3.1.41). Catalysed by 3-oxoacyl-[acyl-carrier-protein] synthase I: fabB.
